# Degradation of aromatic compounds - Bythopirellula goksoeyrii
KEGG pathway bgok01220
Organism: Bythopirellula goksoeyrii (Prokaryotes > Bacteria > Planctomycetota > Bythopirellula)
Derived from the reference map by orthology, which does not show that the pathway is active here.
Class: Pathway map

Reactions:
4-Hydroxy-2-oxopentanoate => Pyruvate + Acetaldehyde. Acetaldehyde + Pyruvate <=> 4-Hydroxy-2-oxopentanoate (R00750, EC 4.1.3.39). Catalysed by 4-hydroxy 2-oxovalerate aldolase: Pr1d_26970.
trans-Cinnamate => cis-3-(3-Carboxyethenyl)-3,5-cyclohexadiene-1,2-diol. trans-Cinnamate + Oxygen + NADH + H+ <=> cis-3-(3-Carboxyethenyl)-3,5-cyclohexadiene-1,2-diol + NAD+ (R06783, EC 1.14.12.19). Catalysed by 3-phenylpropionate/trans-cinnamate dioxygenase ferredoxin component: ndoA (Pr1d_28540).
3,4-Dihydroxybenzoate => 3-Carboxy-cis,cis-muconate. 3,4-Dihydroxybenzoate + Oxygen <=> 3-Carboxy-cis,cis-muconate (R01631, EC 1.13.11.3). Catalysed by protocatechuate 3,4-dioxygenase, beta subunit: pcaH (Pr1d_28710).
Phenol => 4-Hydroxybenzoate. 4-Hydroxybenzoate <=> Phenol + CO2 (R01238, EC 4.1.1.61). Catalysed by flavin prenyltransferase: Pr1d_04160.
epsilon-Caprolactone => 6-Hydroxyhexanoic acid. epsilon-Caprolactone + H2O <=> 6-Hydroxyhexanoic acid (R03751, EC 3.1.1.17). Catalysed by gluconolactonase: gnl (Pr1d_29480).
Phenylpropanoate => cis-3-(Carboxy-ethyl)-3,5-cyclo-hexadiene-1,2-diol. Phenylpropanoate + Oxygen + NADH + H+ <=> cis-3-(Carboxy-ethyl)-3,5-cyclo-hexadiene-1,2-diol + NAD+ (R06782, EC 1.14.12.19). Catalysed by 3-phenylpropionate/trans-cinnamate dioxygenase ferredoxin component: ndoA.
1-Hydroxymethylnaphthalene => 1-Naphthaldehyde. 1-Hydroxymethylnaphthalene + NAD+ <=> 1-Naphthaldehyde + NADH + H+ (R06917, EC 1.1.1.1). Catalysed by alcohol dehydrogenase, propanol-preferring: adhT (Pr1d_29140).
(2-Naphthyl)methanol => 2-Naphthaldehyde. (2-Naphthyl)methanol + NAD+ <=> 2-Naphthaldehyde + NADH + H+ (R06927, EC 1.1.1.1). Catalysed by alcohol dehydrogenase, propanol-preferring: adhT.
